A KEGG organism pathway
Organism: Novosphingobium decolorationis (Prokaryotes > Bacteria > Alphaproteobacteria > Novosphingobium)
Derived from the reference map by orthology, which does not show that the pathway is active here.
Only part of this genome's gene assignments is listed here. (part 2 of 8)

Reaction sequence 7
4) 5-(5-Phospho-D-ribosylaminoformimino)-1-(5-phosphoribosyl)-imidazole-4-carboxamide <=> N-(5'-Phospho-D-1'-ribulosylformimino)-5-amino-1-(5''-phospho-D-ribosyl)-4-imidazolecarboxamide (R04640, EC 5.3.1.16). Catalysed by phosphoribosylformimino-5-aminoimidazole carboxamide ribotide isomerase: hisA (HT578_08080).
5) N-(5'-Phospho-D-1'-ribulosylformimino)-5-amino-1-(5''-phospho-D-ribosyl)-4-imidazolecarboxamide <=> D-erythro-1-(Imidazol-4-yl)glycerol 3-phosphate. N-(5'-Phospho-D-1'-ribulosylformimino)-5-amino-1-(5''-phospho-D-ribosyl)-4-imidazolecarboxamide + L-Glutamine <=> D-erythro-1-(Imidazol-4-yl)glycerol 3-phosphate + 1-(5'-Phosphoribosyl)-5-amino-4-imidazolecarboxamide + L-Glutamate (R04558, EC 4.3.2.10). Catalysed by imidazole glycerol-phosphate synthase subunit HisF: hisF (HT578_08075); imidazole glycerol-phosphate synthase subunit HisH: hisH (HT578_08085).
6) D-erythro-1-(Imidazol-4-yl)glycerol 3-phosphate <=> 3-(Imidazol-4-yl)-2-oxopropyl phosphate. D-erythro-1-(Imidazol-4-yl)glycerol 3-phosphate <=> 3-(Imidazol-4-yl)-2-oxopropyl phosphate + H2O (R03457, EC 4.2.1.19). Catalysed by imidazoleglycerol-phosphate dehydratase: hisB (HT578_08090).
7) 3-(Imidazol-4-yl)-2-oxopropyl phosphate <=> L-Histidinol phosphate. L-Histidinol phosphate + 2-Oxoglutarate <=> 3-(Imidazol-4-yl)-2-oxopropyl phosphate + L-Glutamate (R03243, EC 2.6.1.9). Catalysed by histidinol-phosphate aminotransferase: HT578_00640, HT578_17480.
8) L-Histidinol phosphate <=> L-Histidinol. L-Histidinol phosphate + H2O <=> L-Histidinol + Orthophosphate (R03013, EC 3.1.3.15). Catalysed by histidinol-phosphatase: hisN (HT578_15540).
9) L-Histidinol <=> L-Histidinal. L-Histidinol + NAD+ <=> L-Histidinal + NADH + H+ (R03012, EC 1.1.1.23). Catalysed by histidinol dehydrogenase: hisD (HT578_03555).
10) L-Histidinal <=> L-Histidine. L-Histidinal + H2O + NAD+ <=> L-Histidine + NADH + H+ (R01163, EC 1.1.1.23). Catalysed by histidinol dehydrogenase: hisD.

Reaction sequence 8
1) alpha-D-Glucose <=> alpha-D-Glucose 6-phosphate. ATP + alpha-D-Glucose <=> ADP + alpha-D-Glucose 6-phosphate (R01786, EC 2.7.1.2). Catalysed by glucokinase: HT578_18715.
2) alpha-D-Glucose 6-phosphate <=> D-Fructose 6-phosphate (R13199, EC 5.3.1.9). Catalysed by glucose-6-phosphate isomerase: pgi (HT578_04365).
3) D-Fructose 6-phosphate <=> D-Fructose 1,6-bisphosphate. ATP + D-Fructose 6-phosphate <=> ADP + D-Fructose 1,6-bisphosphate (R00756, EC 2.7.1.11). Catalysed by 6-phosphofructokinase 2: HT578_05960.
4) D-Fructose 1,6-bisphosphate <=> Glycerone phosphate + D-Glyceraldehyde 3-phosphate (R01068, EC 4.1.2.13). Catalysed by fructose-bisphosphate aldolase, class I: HT578_03655.
5) Glycerone phosphate <=> D-Glyceraldehyde 3-phosphate. D-Glyceraldehyde 3-phosphate <=> Glycerone phosphate (R01015, EC 5.3.1.1). Catalysed by triosephosphate isomerase (TIM): HT578_02795.
6) D-Glyceraldehyde 3-phosphate <=> 3-Phospho-D-glyceroyl phosphate. D-Glyceraldehyde 3-phosphate + Orthophosphate + NAD+ <=> 3-Phospho-D-glyceroyl phosphate + NADH + H+ (R01061, EC 1.2.1.12). Catalysed by glyceraldehyde 3-phosphate dehydrogenase (phosphorylating): gap (HT578_03670).
7) 3-Phospho-D-glyceroyl phosphate <=> 3-Phospho-D-glycerate. ATP + 3-Phospho-D-glycerate <=> ADP + 3-Phospho-D-glyceroyl phosphate (R01512, EC 2.7.2.3). Catalysed by phosphoglycerate kinase: HT578_03660.
8) 3-Phospho-D-glycerate <=> 2-Phospho-D-glycerate. 2-Phospho-D-glycerate <=> 3-Phospho-D-glycerate (R01518, EC 5.4.2.11). Catalysed by 2,3-bisphosphoglycerate-dependent phosphoglycerate mutase: gpmA (HT578_12440).
9) 2-Phospho-D-glycerate <=> Phosphoenolpyruvate. 2-Phospho-D-glycerate <=> Phosphoenolpyruvate + H2O (R00658, EC 4.2.1.11). Catalysed by enolase 1/2/3: eno (HT578_01215).
10) Phosphoenolpyruvate <=> Pyruvate. ATP + Pyruvate <=> ADP + Phosphoenolpyruvate (R00200, EC 2.7.1.40). Catalysed by pyruvate kinase: pyk (HT578_15940).

Reaction sequence 9
1) L-Aspartate <=> 4-Phospho-L-aspartate. ATP + L-Aspartate <=> ADP + 4-Phospho-L-aspartate (R00480, EC 2.7.2.4). Catalysed by aspartate kinase: HT578_18635.
2) 4-Phospho-L-aspartate <=> L-Aspartate 4-semialdehyde. L-Aspartate 4-semialdehyde + Orthophosphate + NADP+ <=> 4-Phospho-L-aspartate + NADPH + H+ (R02291, EC 1.2.1.11). Catalysed by aspartate-semialdehyde dehydrogenase: HT578_20530.
3) L-Aspartate 4-semialdehyde <=> (2S,4S)-4-Hydroxy-2,3,4,5-tetrahydrodipicolinate. L-Aspartate 4-semialdehyde + Pyruvate <=> (2S,4S)-4-Hydroxy-2,3,4,5-tetrahydrodipicolinate + H2O (R10147, EC 4.3.3.7). Catalysed by 4-hydroxy-tetrahydrodipicolinate synthase: HT578_04495.
4) (2S,4S)-4-Hydroxy-2,3,4,5-tetrahydrodipicolinate <=> 2,3,4,5-Tetrahydrodipicolinate. 2,3,4,5-Tetrahydrodipicolinate + NAD+ + H2O <=> (2S,4S)-4-Hydroxy-2,3,4,5-tetrahydrodipicolinate + NADH + H+ (R04198, EC 1.17.1.8). Catalysed by 4-hydroxy-tetrahydrodipicolinate reductase: HT578_18460. Alternatively: 2,3,4,5-Tetrahydrodipicolinate + NADP+ + H2O <=> (2S,4S)-4-Hydroxy-2,3,4,5-tetrahydrodipicolinate + NADPH + H+ (R04199, EC 1.17.1.8). Catalysed by 4-hydroxy-tetrahydrodipicolinate reductase: HT578_18460.
5) 2,3,4,5-Tetrahydrodipicolinate <=> N-Succinyl-2-L-amino-6-oxoheptanedioate. Succinyl-CoA + 2,3,4,5-Tetrahydrodipicolinate + H2O <=> CoA + N-Succinyl-2-L-amino-6-oxoheptanedioate (R04365, EC 2.3.1.117). Catalysed by 2,3,4,5-tetrahydropyridine-2,6-dicarboxylate N-succinyltransferase: dapD (HT578_08110).
6) N-Succinyl-2-L-amino-6-oxoheptanedioate <=> N-Succinyl-LL-2,6-diaminoheptanedioate. N-Succinyl-LL-2,6-diaminoheptanedioate + 2-Oxoglutarate <=> N-Succinyl-2-L-amino-6-oxoheptanedioate + L-Glutamate (R04475, EC 2.6.1.17). Catalysed by acetylornithine/N-succinyldiaminopimelate aminotransferase: HT578_15630.
7) N-Succinyl-LL-2,6-diaminoheptanedioate <=> LL-2,6-Diaminoheptanedioate. N-Succinyl-LL-2,6-diaminoheptanedioate + H2O <=> Succinate + LL-2,6-Diaminoheptanedioate (R02734, EC 3.5.1.18). Catalysed by succinyl-diaminopimelate desuccinylase: dapE (HT578_18430).
8) LL-2,6-Diaminoheptanedioate <=> meso-2,6-Diaminoheptanedioate (R02735, EC 5.1.1.7). Catalysed by diaminopimelate epimerase: HT578_00135.
9) meso-2,6-Diaminoheptanedioate <=> L-Lysine. meso-2,6-Diaminoheptanedioate <=> L-Lysine + CO2 (R00451, EC 4.1.1.20). Catalysed by diaminopimelate decarboxylase: HT578_00730, lysA (HT578_11880).

Reaction sequence 10
1) Cob(II)yrinate a,c diamide <=> Adenosyl cobyrinate a,c diamide. 2 ATP + 2 Cob(II)yrinate a,c diamide + [Reduced NADPH---hemoprotein reductase] <=> 2 Triphosphate + 2 Adenosyl cobyrinate a,c diamide + [Oxidized NADPH---hemoprotein reductase] (R12184, EC 2.5.1.17). Catalysed by cob(I)alamin adenosyltransferase: HT578_12235; cob(I)alamin adenosyltransferase: cobO (HT578_04815).
2) Adenosyl cobyrinate a,c diamide <=> Adenosyl cobyrinate hexaamide. Adenosyl cobyrinate a,c diamide + 4 L-Glutamine + 4 ATP + 4 H2O <=> Adenosyl cobyrinate hexaamide + 4 L-Glutamate + 4 Orthophosphate + 4 ADP (R05225, EC 6.3.5.10). Catalysed by adenosylcobyric acid synthase: HT578_04770.
3) Adenosyl cobyrinate hexaamide <=> Adenosyl cobinamide. ATP + Adenosyl cobyrinate hexaamide + (R)-1-Aminopropan-2-ol <=> ADP + Orthophosphate + Adenosyl cobinamide (R07302, EC 6.3.1.10). Catalysed by adenosylcobinamide-phosphate synthase: cobD (HT578_04775).
4) Adenosyl cobinamide <=> Adenosyl cobinamide phosphate. Adenosyl cobinamide + ATP <=> Adenosyl cobinamide phosphate + ADP (R05221, EC 2.7.1.156). Catalysed by adenosylcobinamide kinase / adenosylcobinamide-phosphate guanylyltransferase: cobU (HT578_04765). Alternatively: Adenosyl cobinamide + GTP <=> Adenosyl cobinamide phosphate + GDP (R06558, EC 2.7.1.156). Catalysed by adenosylcobinamide kinase / adenosylcobinamide-phosphate guanylyltransferase: cobU.
  Alternative to steps 3-4: Adenosyl cobyrinate hexaamide <=> Adenosyl cobinamide phosphate. Adenosyl cobyrinate hexaamide + D-1-Aminopropan-2-ol O-phosphate + ATP <=> Adenosyl cobinamide phosphate + ADP + Orthophosphate (R06529, EC 6.3.1.10). Catalysed by adenosylcobinamide-phosphate synthase: cobD.
5) Adenosyl cobinamide phosphate <=> Adenosine-GDP-cobinamide. Adenosyl cobinamide phosphate + GTP <=> Adenosine-GDP-cobinamide + Diphosphate (R05222, EC 2.7.7.62). Catalysed by adenosylcobinamide kinase / adenosylcobinamide-phosphate guanylyltransferase: cobU.
6) New starting compound: Dimethylbenzimidazole <=> N1-(5-Phospho-alpha-D-ribosyl)-5,6-dimethylbenzimidazole. Nicotinate D-ribonucleotide + Dimethylbenzimidazole <=> Nicotinate + N1-(5-Phospho-alpha-D-ribosyl)-5,6-dimethylbenzimidazole + H+ (R04148, EC 2.4.2.21). Catalysed by nicotinate-nucleotide--dimethylbenzimidazole phosphoribosyltransferase: cobT (HT578_04795).
7) N1-(5-Phospho-alpha-D-ribosyl)-5,6-dimethylbenzimidazole <=> alpha-Ribazole. N1-(5-Phospho-alpha-D-ribosyl)-5,6-dimethylbenzimidazole + H2O <=> alpha-Ribazole + Orthophosphate (R04594, EC 3.1.3.73). Catalysed by alpha-ribazole phosphatase: HT578_04790.
8) Adenosine-GDP-cobinamide + alpha-Ribazole <=> Cobamide coenzyme. Cobamide coenzyme + GMP <=> Adenosine-GDP-cobinamide + alpha-Ribazole (R05223, EC 2.7.8.26). Catalysed by adenosylcobinamide-GDP ribazoletransferase: HT578_04785.

Reaction sequence 11 (genes listed for only part of it)
1) Malonyl-[acyl-carrier protein] <=> Malonyl-[acp] methyl ester. Reaction R09543.
2) Malonyl-[acp] methyl ester <=> 3-Ketoglutaryl-[acp] methyl ester. Malonyl-[acp] methyl ester + Malonyl-[acyl-carrier protein] <=> 3-Ketoglutaryl-[acp] methyl ester + CO2 + Acyl-carrier protein (R10115, EC 2.3.1.179). Catalysed by 3-oxoacyl-[acyl-carrier-protein] synthase II: fabF.
3) 3-Ketoglutaryl-[acp] methyl ester <=> 3-Hydroxyglutaryl-[acp] methyl ester. 3-Ketoglutaryl-[acp] methyl ester + NADPH + H+ <=> 3-Hydroxyglutaryl-[acp] methyl ester + NADP+ (R10116, EC 1.1.1.100). Catalysed by 3-oxoacyl-[acyl-carrier protein] reductase: HT578_02045, HT578_10890, fabG.
4) 3-Hydroxyglutaryl-[acp] methyl ester <=> Enoylglutaryl-[acp] methyl ester. 3-Hydroxyglutaryl-[acp] methyl ester <=> Enoylglutaryl-[acp] methyl ester + H2O (R10117, EC 4.2.1.59). Catalysed by 3-hydroxyacyl-[acyl-carrier-protein] dehydratase: fabZ.
5) Enoylglutaryl-[acp] methyl ester <=> Glutaryl-[acp] methyl ester. Enoylglutaryl-[acp] methyl ester + NADPH + H+ <=> Glutaryl-[acp] methyl ester + NADP+ (R10118, EC 1.3.1.10). Catalysed by enoyl-[acyl-carrier protein] reductase I: fabI.
6) Glutaryl-[acp] methyl ester <=> 3-Ketopimeloyl-[acp] methyl ester. Glutaryl-[acp] methyl ester + Malonyl-[acyl-carrier protein] <=> 3-Ketopimeloyl-[acp] methyl ester + CO2 + Acyl-carrier protein (R10119, EC 2.3.1.179). Catalysed by 3-oxoacyl-[acyl-carrier-protein] synthase II: fabF.
7) 3-Ketopimeloyl-[acp] methyl ester <=> 3-Hydroxypimeloyl-[acp] methyl ester. 3-Ketopimeloyl-[acp] methyl ester + NADPH + H+ <=> 3-Hydroxypimeloyl-[acp] methyl ester + NADP+ (R10120, EC 1.1.1.100). Catalysed by 3-oxoacyl-[acyl-carrier protein] reductase: HT578_02045, HT578_10890, fabG.
8) 3-Hydroxypimeloyl-[acp] methyl ester <=> Enoylpimeloyl-[acp] methyl ester. 3-Hydroxypimeloyl-[acp] methyl ester <=> Enoylpimeloyl-[acp] methyl ester + H2O (R10121, EC 4.2.1.59). Catalysed by 3-hydroxyacyl-[acyl-carrier-protein] dehydratase: fabZ.
9) Enoylpimeloyl-[acp] methyl ester <=> Pimeloyl-[acyl-carrier protein] methyl ester. Enoylpimeloyl-[acp] methyl ester + NADPH + H+ <=> Pimeloyl-[acyl-carrier protein] methyl ester + NADP+ (R10122, EC 1.3.1.10). Catalysed by enoyl-[acyl-carrier protein] reductase I: fabI.
10) Pimeloyl-[acyl-carrier protein] methyl ester <=> Pimeloyl-[acyl-carrier protein]. Pimeloyl-[acyl-carrier protein] methyl ester + H2O <=> Pimeloyl-[acyl-carrier protein] + Methanol (R09725, EC 3.1.1.85). Catalysed by pimeloyl-[acyl-carrier protein] methyl ester esterase: HT578_11305.

Reaction sequence 12
1) ADP <=> dADP. dADP + Thioredoxin disulfide + H2O <=> Thioredoxin + ADP (R02017, EC 1.17.4.1). Catalysed by ribonucleoside-diphosphate reductase alpha chain: HT578_16625; ribonucleoside-diphosphate reductase beta chain: HT578_16650.
2) dADP <=> dATP. ATP + dADP <=> ADP + dATP (R01137, EC 2.7.4.6). Catalysed by nucleoside-diphosphate kinase: ndk (HT578_20080).
3) New starting compound: GDP <=> dGDP. dGDP + Thioredoxin disulfide + H2O <=> GDP + Thioredoxin (R02019, EC 1.17.4.1). Catalysed by ribonucleoside-diphosphate reductase alpha chain: HT578_16625; ribonucleoside-diphosphate reductase beta chain: HT578_16650.
4) dGDP <=> dGTP. ATP + dGDP <=> ADP + dGTP (R01857, EC 2.7.4.6). Catalysed by nucleoside-diphosphate kinase: ndk.
5) New starting compound: CDP <=> dCDP. dCDP + Thioredoxin disulfide + H2O <=> Thioredoxin + CDP (R02024, EC 1.17.4.1). Catalysed by ribonucleoside-diphosphate reductase alpha chain: HT578_16625; ribonucleoside-diphosphate reductase beta chain: HT578_16650.
6) dCDP <=> dCTP. ATP + dCDP <=> ADP + dCTP (R02326, EC 2.7.4.6). Catalysed by nucleoside-diphosphate kinase: ndk.
7) New starting compound: UDP <=> dUDP. dUDP + Thioredoxin disulfide + H2O <=> Thioredoxin + UDP (R02018, EC 1.17.4.1). Catalysed by ribonucleoside-diphosphate reductase alpha chain: HT578_16625; ribonucleoside-diphosphate reductase beta chain: HT578_16650.
8) dUDP <=> dUTP. ATP + dUDP <=> ADP + dUTP (R02331, EC 2.7.4.6). Catalysed by nucleoside-diphosphate kinase: ndk.

Reaction sequence 13
1) Oxaloacetate <=> Phosphoenolpyruvate. ATP + Oxaloacetate <=> ADP + Phosphoenolpyruvate + CO2 (R00341, EC 4.1.1.49). Catalysed by phosphoenolpyruvate carboxykinase (ATP): HT578_03440.
2) Phosphoenolpyruvate <=> 2-Phospho-D-glycerate. Reaction R00658 (eno), as in step 9 of reaction sequence 8.
3) 2-Phospho-D-glycerate <=> 3-Phospho-D-glycerate. Reaction R01518 (gpmA), as in step 8 of reaction sequence 8.
4) 3-Phospho-D-glycerate <=> 3-Phospho-D-glyceroyl phosphate. Reaction R01512 (HT578_03660), as in step 7 of reaction sequence 8.
5) 3-Phospho-D-glyceroyl phosphate <=> D-Glyceraldehyde 3-phosphate. Reaction R01061 (gap), as in step 6 of reaction sequence 8.
6) D-Glyceraldehyde 3-phosphate <=> Glycerone phosphate. Reaction R01015 (HT578_02795), as in step 5 of reaction sequence 8.
7) Glycerone phosphate + D-Glyceraldehyde 3-phosphate <=> D-Fructose 1,6-bisphosphate. Reaction R01068 (HT578_03655), as in step 4 of reaction sequence 8.
8) D-Fructose 1,6-bisphosphate <=> D-Fructose 6-phosphate. D-Fructose 1,6-bisphosphate + H2O <=> D-Fructose 6-phosphate + Orthophosphate (R00762, EC 3.1.3.11). Catalysed by fructose-1,6-bisphosphatase II / sedoheptulose-1,7-bisphosphatase: glpX (HT578_15525).

Reaction sequence 14
1) Phosphoenolpyruvate + D-Erythrose 4-phosphate <=> 2-Dehydro-3-deoxy-D-arabino-heptonate 7-phosphate. Phosphoenolpyruvate + D-Erythrose 4-phosphate + H2O <=> 2-Dehydro-3-deoxy-D-arabino-heptonate 7-phosphate + Orthophosphate (R01826, EC 2.5.1.54). Catalysed by 3-deoxy-7-phosphoheptulonate synthase: HT578_06130.
2) 2-Dehydro-3-deoxy-D-arabino-heptonate 7-phosphate <=> 3-Dehydroquinate. 2-Dehydro-3-deoxy-D-arabino-heptonate 7-phosphate <=> 3-Dehydroquinate + Orthophosphate (R03083, EC 4.2.3.4). Catalysed by 3-dehydroquinate synthase: HT578_04285.
3) 3-Dehydroquinate <=> 3-Dehydroshikimate. 3-Dehydroquinate <=> 3-Dehydroshikimate + H2O (R03084, EC 4.2.1.10). Catalysed by 3-dehydroquinate dehydratase II: aroQ (HT578_20405).
4) 3-Dehydroshikimate <=> Shikimate. Shikimate + NADP+ <=> 3-Dehydroshikimate + NADPH + H+ (R02413, EC 1.1.1.25). Catalysed by shikimate dehydrogenase: HT578_12870.
5) Shikimate <=> Shikimate 3-phosphate. ATP + Shikimate <=> ADP + Shikimate 3-phosphate (R02412, EC 2.7.1.71). Catalysed by shikimate kinase: HT578_04280.
6) Shikimate 3-phosphate <=> 5-O-(1-Carboxyvinyl)-3-phosphoshikimate. Phosphoenolpyruvate + Shikimate 3-phosphate <=> Orthophosphate + 5-O-(1-Carboxyvinyl)-3-phosphoshikimate (R03460, EC 2.5.1.19). Catalysed by 3-phosphoshikimate 1-carboxyvinyltransferase: aroA (HT578_21300).
7) 5-O-(1-Carboxyvinyl)-3-phosphoshikimate <=> Chorismate. 5-O-(1-Carboxyvinyl)-3-phosphoshikimate <=> Chorismate + Orthophosphate (R01714, EC 4.2.3.5). Catalysed by chorismate synthase: aroC (HT578_18610).

Reaction sequence 15
1) D-Fructose 6-phosphate <=> D-Glucosamine 6-phosphate. L-Glutamine + D-Fructose 6-phosphate <=> L-Glutamate + D-Glucosamine 6-phosphate (R00768, EC 2.6.1.16). Catalysed by glutamine---fructose-6-phosphate transaminase (isomerizing): HT578_01750, glmS (HT578_20140).
2) D-Glucosamine 6-phosphate <=> alpha-D-Glucosamine 1-phosphate. alpha-D-Glucosamine 1-phosphate <=> D-Glucosamine 6-phosphate (R02060, EC 5.4.2.10). Catalysed by phosphoglucosamine mutase: HT578_12210.
3) alpha-D-Glucosamine 1-phosphate <=> N-Acetyl-alpha-D-glucosamine 1-phosphate. Acetyl-CoA + alpha-D-Glucosamine 1-phosphate <=> CoA + N-Acetyl-alpha-D-glucosamine 1-phosphate (R05332, EC 2.3.1.157). Catalysed by bifunctional UDP-N-acetylglucosamine pyrophosphorylase / glucosamine-1-phosphate N-acetyltransferase: glmU (HT578_20160).
4) N-Acetyl-alpha-D-glucosamine 1-phosphate <=> UDP-N-acetyl-alpha-D-glucosamine. UTP + N-Acetyl-alpha-D-glucosamine 1-phosphate <=> Diphosphate + UDP-N-acetyl-alpha-D-glucosamine (R00416, EC 2.7.7.23). Catalysed by bifunctional UDP-N-acetylglucosamine pyrophosphorylase / glucosamine-1-phosphate N-acetyltransferase: glmU.
5) UDP-N-acetyl-alpha-D-glucosamine <=> UDP-N-acetyl-3-(1-carboxyvinyl)-D-glucosamine. Phosphoenolpyruvate + UDP-N-acetyl-alpha-D-glucosamine <=> UDP-N-acetyl-3-(1-carboxyvinyl)-D-glucosamine + Orthophosphate (R00660, EC 2.5.1.7). Catalysed by UDP-N-acetylglucosamine 1-carboxyvinyltransferase: murA (HT578_12400).
6) UDP-N-acetyl-3-(1-carboxyvinyl)-D-glucosamine <=> UDP-N-acetylmuramate. UDP-N-acetylmuramate + NAD+ <=> UDP-N-acetyl-3-(1-carboxyvinyl)-D-glucosamine + NADH + H+ (R03191, EC 1.3.1.98). Catalysed by UDP-N-acetylmuramate dehydrogenase: murB (HT578_18995). Alternatively: UDP-N-acetylmuramate + NADP+ <=> UDP-N-acetyl-3-(1-carboxyvinyl)-D-glucosamine + NADPH + H+ (R03192, EC 1.3.1.98). Catalysed by UDP-N-acetylmuramate dehydrogenase: murB.

Reaction sequence 16
1) Chorismate <=> Anthranilate. Chorismate + Ammonia <=> Anthranilate + Pyruvate + H2O (R00985, EC 4.1.3.27). Catalysed by anthranilate synthase component I: trpE (HT578_02805); anthranilate synthase component II: HT578_02815. Alternatively: Chorismate + L-Glutamine <=> Anthranilate + Pyruvate + L-Glutamate (R00986, EC 4.1.3.27). Catalysed by anthranilate synthase component I: trpE; anthranilate synthase component II: HT578_02815.
2) Anthranilate <=> N-(5-Phospho-D-ribosyl)anthranilate. N-(5-Phospho-D-ribosyl)anthranilate + Diphosphate <=> Anthranilate + 5-Phospho-alpha-D-ribose 1-diphosphate (R01073, EC 2.4.2.18). Catalysed by anthranilate phosphoribosyltransferase: trpD (HT578_02820).
3) N-(5-Phospho-D-ribosyl)anthranilate <=> 1-(2-Carboxyphenylamino)-1-deoxy-D-ribulose 5-phosphate (R03509, EC 5.3.1.24). Catalysed by phosphoribosylanthranilate isomerase: HT578_21185.
4) 1-(2-Carboxyphenylamino)-1-deoxy-D-ribulose 5-phosphate <=> Indoleglycerol phosphate. 1-(2-Carboxyphenylamino)-1-deoxy-D-ribulose 5-phosphate <=> Indoleglycerol phosphate + CO2 + H2O (R03508, EC 4.1.1.48). Catalysed by indole-3-glycerol phosphate synthase: trpC (HT578_02825).
5) Indoleglycerol phosphate <=> L-Tryptophan. L-Serine + Indoleglycerol phosphate <=> L-Tryptophan + D-Glyceraldehyde 3-phosphate + H2O (R02722, EC 4.2.1.20). Catalysed by tryptophan synthase alpha chain: HT578_21160; tryptophan synthase beta chain: trpB (HT578_21170).

Reaction sequence 17
1) L-Glutamate <=> N-Acetyl-L-glutamate. Acetyl-CoA + L-Glutamate <=> CoA + N-Acetyl-L-glutamate (R00259, EC 2.3.1.1). Catalysed by glutamate N-acetyltransferase / amino-acid N-acetyltransferase: argJ (HT578_04160).
2) N-Acetyl-L-glutamate <=> N-Acetyl-L-glutamate 5-phosphate. ATP + N-Acetyl-L-glutamate <=> ADP + N-Acetyl-L-glutamate 5-phosphate (R02649, EC 2.7.2.8). Catalysed by acetylglutamate kinase: argB (HT578_16675).
3) N-Acetyl-L-glutamate 5-phosphate <=> N-Acetyl-L-glutamate 5-semialdehyde. N-Acetyl-L-glutamate 5-semialdehyde + Orthophosphate + NADP+ <=> N-Acetyl-L-glutamate 5-phosphate + NADPH + H+ (R03443, EC 1.2.1.38). Catalysed by N-acetyl-gamma-glutamyl-phosphate reductase: argC (HT578_11350).
4) N-Acetyl-L-glutamate 5-semialdehyde <=> N-Acetylornithine. N-Acetylornithine + 2-Oxoglutarate <=> N-Acetyl-L-glutamate 5-semialdehyde + L-Glutamate (R02283, EC 2.6.1.11). Catalysed by acetylornithine/N-succinyldiaminopimelate aminotransferase: HT578_15630.
5) N-Acetylornithine <=> L-Ornithine. N-Acetylornithine + H2O <=> Acetate + L-Ornithine (R00669, EC 3.5.1.16). Catalysed by acetylornithine deacetylase: HT578_04650. Alternatively: N-Acetylornithine + L-Glutamate <=> L-Ornithine + N-Acetyl-L-glutamate (R02282, EC 2.3.1.35). Catalysed by glutamate N-acetyltransferase / amino-acid N-acetyltransferase: argJ.

Reaction sequence 18
1) Acetyl-CoA + Oxaloacetate <=> Citrate. Reaction R00351 (HT578_02855), as in step 1 of reaction sequence 3.
2) Citrate <=> cis-Aconitate. Reaction R01325 (acnA), as in step 2 of reaction sequence 3.
3) cis-Aconitate <=> Isocitrate. Reaction R01900 (acnA), as in step 2 of reaction sequence 3.
4) Isocitrate <=> Glyoxylate. Isocitrate <=> Succinate + Glyoxylate (R00479, EC 4.1.3.1). Catalysed by isocitrate/methylisocitrate lyase: HT578_05940.
5) Acetyl-CoA + Glyoxylate <=> (S)-Malate. (S)-Malate + CoA <=> Acetyl-CoA + H2O + Glyoxylate (R00472, EC 2.3.3.9). Catalysed by malate synthase: HT578_20025.
6) (S)-Malate <=> Oxaloacetate. Reaction R00342 (mdh), as in step 10 of reaction sequence 3.

Reaction sequence 19
1) L-Aspartate <=> Iminoaspartate. L-Aspartate + Oxygen <=> Iminoaspartate + Hydrogen peroxide (R00481, EC 1.4.3.16). Catalysed by L-aspartate oxidase: nadB (HT578_16615).
2) Iminoaspartate <=> Quinolinate. Quinolinate + 2 H2O + Orthophosphate <=> Iminoaspartate + Glycerone phosphate (R04292, EC 2.5.1.72). Catalysed by quinolinate synthase: nadA (HT578_07160).
3) Quinolinate <=> Nicotinate D-ribonucleotide. Nicotinate D-ribonucleotide + Diphosphate + CO2 <=> Quinolinate + 5-Phospho-alpha-D-ribose 1-diphosphate (R03348, EC 2.4.2.19). Catalysed by nicotinate-nucleotide pyrophosphorylase (carboxylating): nadC (HT578_08875), nadC (HT578_13235).
4) Nicotinate D-ribonucleotide <=> Deamino-NAD+. ATP + Nicotinate D-ribonucleotide <=> Diphosphate + Deamino-NAD+ (R03005, EC 2.7.7.18). Catalysed by nicotinate-nucleotide adenylyltransferase: HT578_12610.
5) Deamino-NAD+ <=> NAD+. ATP + Deamino-NAD+ + Ammonia <=> AMP + Diphosphate + NAD+ (R00189, EC 6.3.1.5). Catalysed by NAD+ synthase: HT578_16080. Alternatively: ATP + Deamino-NAD+ + L-Glutamine + H2O <=> AMP + Diphosphate + NAD+ + L-Glutamate (R00257, EC 6.3.5.1). Catalysed by NAD+ synthase (glutamine-hydrolysing): HT578_10730.

Reaction sequence 20
1) L-Aspartate <=> 4-Phospho-L-aspartate. Reaction R00480 (HT578_18635), as in step 1 of reaction sequence 9.
2) 4-Phospho-L-aspartate <=> L-Aspartate 4-semialdehyde. Reaction R02291 (HT578_20530), as in step 2 of reaction sequence 9.
3) L-Aspartate 4-semialdehyde <=> L-Homoserine. L-Homoserine + NAD+ <=> L-Aspartate 4-semialdehyde + NADH + H+ (R01773, EC 1.1.1.3). Catalysed by homoserine dehydrogenase: HT578_06965, HT578_15515. Alternatively: L-Homoserine + NADP+ <=> L-Aspartate 4-semialdehyde + NADPH + H+ (R01775, EC 1.1.1.3). Catalysed by homoserine dehydrogenase: HT578_06965, HT578_15515.
4) L-Homoserine <=> O-Phospho-L-homoserine. ATP + L-Homoserine <=> ADP + O-Phospho-L-homoserine (R01771, EC 2.7.1.39). Catalysed by homoserine kinase type II: thrB (HT578_06180).
5) O-Phospho-L-homoserine <=> L-Threonine. O-Phospho-L-homoserine + H2O <=> L-Threonine + Orthophosphate (R01466, EC 4.2.3.1). Catalysed by threonine synthase: HT578_11790.

Reaction sequence 21 (genes listed for only part of it)
1) Geranylgeranyl diphosphate <=> Prephytoene diphosphate. 2 Geranylgeranyl diphosphate <=> Diphosphate + Prephytoene diphosphate (R02065, EC 2.5.1.32). Catalysed by 15-cis-phytoene synthase: HT578_02315, HT578_08220.
2) Prephytoene diphosphate <=> 15-cis-Phytoene. Prephytoene diphosphate <=> Diphosphate + 15-cis-Phytoene (R04218, EC 2.5.1.32). Catalysed by 15-cis-phytoene synthase: HT578_02315, HT578_08220.
3) 15-cis-Phytoene <=> 15,9'-dicis-Phytofluene. Reaction R09653.
4) 15,9'-dicis-Phytofluene <=> 9,15,9'-tricis-zeta-Carotene. Reaction R09654.
5) 9,15,9'-tricis-zeta-Carotene <=> 9,9'-dicis-zeta-Carotene. Reaction R09655.
6) 9,9'-dicis-zeta-Carotene <=> 7,9,9'-tricis-Neurosporene. Reaction R09656.
7) 7,9,9'-tricis-Neurosporene <=> 7,9,7',9'-tetracis-Lycopene. Reaction R09658.
8) 7,9,7',9'-tetracis-Lycopene <=> Lycopene. Reaction R07512.
9) From the product of step 2: 15-cis-Phytoene <=> all-trans-Phytofluene. 15-cis-Phytoene + Acceptor <=> all-trans-Phytofluene + Reduced acceptor (R09692, EC 1.3.99.28, 1.3.99.29, 1.3.99.31). Catalysed by phytoene desaturase: HT578_08235.
10) all-trans-Phytofluene <=> all-trans-zeta-Carotene. all-trans-Phytofluene + Acceptor <=> all-trans-zeta-Carotene + Reduced acceptor (R04787, EC 1.3.99.28, 1.3.99.29, 1.3.99.31). Catalysed by phytoene desaturase: HT578_08235.
11) all-trans-zeta-Carotene <=> all-trans-Neurosporene. all-trans-zeta-Carotene + Reduced acceptor + Oxygen <=> all-trans-Neurosporene + 2 H2O + Acceptor (R04798, EC 1.3.99.26, 1.3.99.28, 1.3.99.31). Catalysed by phytoene desaturase: HT578_08235.
12) all-trans-Neurosporene <=> Lycopene. all-trans-Neurosporene + Reduced acceptor + Oxygen <=> Lycopene + Acceptor + 2 H2O (R04800, EC 1.3.99.26, 1.3.99.31). Catalysed by phytoene desaturase: HT578_08235.

Reaction sequence 22
1) UDP <=> dUDP. Reaction R02018 (HT578_16625, HT578_16650), as in step 7 of reaction sequence 12.
2) dUDP <=> dUTP. Reaction R02331 (ndk), as in step 8 of reaction sequence 12.
3) dUTP <=> dUMP. dUTP + H2O <=> dUMP + Diphosphate (R02100, EC 3.6.1.23). Catalysed by dUTP diphosphatase: dut (HT578_18525).
4) dUMP <=> dTMP. dUMP + 5,10-Methylenetetrahydrofolate <=> Dihydrofolate + dTMP (R02101, EC 2.1.1.45). Catalysed by thymidylate synthase: thyA (HT578_03970).
5) dTMP <=> dTDP. ATP + dTMP <=> ADP + dTDP (R02094, EC 2.7.4.9). Catalysed by dTMP kinase: tmk (HT578_01930).
6) dTDP <=> dTTP. ATP + dTDP <=> ADP + dTTP (R02093, EC 2.7.4.6). Catalysed by nucleoside-diphosphate kinase: ndk.

Reaction sequence 23 (genes listed for only part of it)
1) AMP <=> IMP. Reaction R00181.
2) IMP <=> Inosine. IMP + H2O <=> Inosine + Orthophosphate (R01126, EC 3.1.3.5). Catalysed by 5'-nucleotidase: HT578_16130; 5'/3'-nucleotidase: surE (HT578_06795).
3) From the substrate of step 1: AMP <=> Adenosine. AMP + H2O <=> Adenosine + Orthophosphate (R00183, EC 3.1.3.5). Catalysed by 5'-nucleotidase: HT578_16130; 5'/3'-nucleotidase: surE.
4) Adenosine <=> Inosine. Adenosine + H2O <=> Inosine + Ammonia (R01560, EC 3.5.4.4). Catalysed by purine-nucleoside/S-methyl-5'-thioadenosine phosphorylase / adenosine deaminase: pgeF (HT578_15305).
5) Inosine <=> Hypoxanthine. Inosine + Orthophosphate <=> Hypoxanthine + alpha-D-Ribose 1-phosphate (R01863, EC 2.4.2.1). Catalysed by purine-nucleoside/S-methyl-5'-thioadenosine phosphorylase / adenosine deaminase: pgeF.
6) Hypoxanthine <=> Xanthine. Hypoxanthine + NAD+ + H2O <=> Xanthine + NADH + H+ (R01768, EC 1.17.1.4). Catalysed by xanthine dehydrogenase YagR molybdenum-binding subunit: HT578_04530, HT578_16215; xanthine dehydrogenase YagS FAD-binding subunit: HT578_04535, HT578_16210; xanthine dehydrogenase small subunit: xdhA (HT578_09760); xanthine dehydrogenase large subunit: xdhB (HT578_09755); xanthine dehydrogenase YagT iron-sulfur-binding subunit: paoA (HT578_04540), HT578_16180.
7) Xanthine <=> Urate. Xanthine + NAD+ + H2O <=> Urate + NADH + H+ (R02103, EC 1.17.1.4). Catalysed by xanthine dehydrogenase YagR molybdenum-binding subunit: HT578_04530, HT578_16215; xanthine dehydrogenase YagS FAD-binding subunit: HT578_04535, HT578_16210; xanthine dehydrogenase small subunit: xdhA; xanthine dehydrogenase large subunit: xdhB; xanthine dehydrogenase YagT iron-sulfur-binding subunit: paoA, HT578_16180.

Reaction sequence 24
1) IMP <=> Xanthosine 5'-phosphate. IMP + NAD+ + H2O <=> Xanthosine 5'-phosphate + NADH + H+ (R01130, EC 1.1.1.205). Catalysed by IMP dehydrogenase: guaB (HT578_20960).
2) Xanthosine 5'-phosphate <=> GMP. ATP + Xanthosine 5'-phosphate + Ammonia <=> AMP + Diphosphate + GMP (R01230, EC 6.3.5.2). Catalysed by GMP synthase (glutamine-hydrolysing): guaA (HT578_16155). Alternatively: ATP + Xanthosine 5'-phosphate + L-Glutamine + H2O <=> AMP + Diphosphate + GMP + L-Glutamate (R01231, EC 6.3.5.2). Catalysed by GMP synthase (glutamine-hydrolysing): guaA.
3) GMP <=> GDP. ATP + GMP <=> ADP + GDP (R00332, EC 2.7.4.8). Catalysed by guanylate kinase: gmk (HT578_08105).
4) GDP <=> GTP. ATP + GDP <=> ADP + GTP (R00330, EC 2.7.4.6). Catalysed by nucleoside-diphosphate kinase: ndk.

Reaction sequence 25
1) UMP <=> UDP. ATP + UMP <=> ADP + UDP (R00158, EC 2.7.4.22). Catalysed by uridylate kinase: HT578_00005.
2) UDP <=> UTP. ATP + UDP <=> ADP + UTP (R00156, EC 2.7.4.6). Catalysed by nucleoside-diphosphate kinase: ndk.
3) UTP <=> CTP. ATP + UTP + Ammonia <=> ADP + Orthophosphate + CTP (R00571, EC 6.3.4.2). Catalysed by CTP synthase: HT578_02785. Alternatively: ATP + UTP + L-Glutamine + H2O <=> ADP + Orthophosphate + CTP + L-Glutamate (R00573, EC 6.3.4.2). Catalysed by CTP synthase: HT578_02785.
4) CTP <=> CDP. ATP + CDP <=> ADP + CTP (R00570, EC 2.7.4.6). Catalysed by nucleoside-diphosphate kinase: ndk.

Reaction sequence 26
1) D-Glucuronate <=> D-Fructuronate (R01482, EC 5.3.1.12). Catalysed by glucuronate isomerase: uxaC (HT578_19765).
2) D-Fructuronate <=> D-Mannonate. D-Mannonate + NAD+ <=> D-Fructuronate + NADH + H+ (R02454, EC 1.1.1.57). Catalysed by fructuronate reductase: HT578_14890, HT578_19760.

Name of this pathway: Metabolic pathways - Novosphingobium decolorationis
KEGG pathway ndr01100
